One subsystem of Lactobacillus paracasei strain Lpc-37 (Tjmoutinho/Lactobacillus), a genome-scale metabolic model of Lacticaseibacillus paracasei: 10 reactions and 9 genes.
The model file names no subsystems; reactions are grouped by the subsystem or pathway that their identifiers have in BiGG, VMH, KEGG or MetaCyc, so a group may be only a fragment of its pathway.

1. sn-Glycero-3-phosphocholine glycerophosphohydrolase, EC 3.1.4.2, 3.1.4.46
   H2O + Glycerophosphocholine -> H+ + Glycerol-3-phosphate + Choline  (cytosol)
   Genes: 1597_._137_._peg_._1674 or 1597_._137_._peg_._2768 or 1597_._137_._peg_._632

2. sn-Glycerol-3-phosphate:NADP+ 2-oxidoreductase, EC 1.1.1.94
   NADP + Glycerol-3-phosphate <-> NADPH + H+ + Glycerone-phosphate  (cytosol)
   Genes: 1597_._137_._peg_._2875 or 1597_._137_._peg_._2875

3. sn-Glycerol-3-phosphate:NAD+ 2-oxidoreductase, EC 1.1.1.8, 1.1.1.94
   NAD + Glycerol-3-phosphate <-> NADH + H+ + Glycerone-phosphate  (cytosol)
   Genes: 1597_._137_._peg_._2875 or 1597_._137_._peg_._2875

4. Acyl-CoA:glycerone-phosphate O-acyltransferase, EC 2.3.1.42
   Glycerone-phosphate + Acyl-CoA <-> CoA + Acylglycerone phosphate  (cytosol)
   Genes: 1597_._137_._peg_._2374

5. sn-Glycerol-3-phosphate:(acceptor) 2-oxidoreductase, EC 1.1.5.3, 1.1.99.5
   FAD + H+ + Glycerol-3-phosphate <-> Glycerone-phosphate + FADH2  (cytosol)
   Genes: 1597_._137_._peg_._2609

6. sn-Glycero-3-phosphoethanolamine glycerophosphohydrolase, EC 3.1.4.2, 3.1.4.46
   H2O + Glycerophosphoethanolamine <-> H+ + Glycerol-3-phosphate + Aminoethanol  (cytosol)
   Genes: 1597_._137_._peg_._1674 or 1597_._137_._peg_._2768 or 1597_._137_._peg_._632

7. CTP:sn-glycerol-3-phosphate cytidylyltransferase, EC 2.7.7.39
   CTP + Glycerol-3-phosphate -> PPi + CDPglycerol  (cytosol)

8. ethanolamine ammonia-lyase (acetaldehyde-forming), EC 4.3.1.7
   Aminoethanol <-> NH3 + Acetaldehyde  (cytosol)
   Genes: 1597_._137_._peg_._3073

9. ATP:choline phosphotransferase, EC 2.7.1.32
   ATP + Choline <-> ADP + H+ + Phosphocholine  (cytosol)
   Genes: 1597_._137_._peg_._387

10. CTP:ethanolamine-phosphate cytidylyltransferase, EC 2.7.7.14
   CTP + Phosphoethanolamine <-> PPi + CDPethanolamine  (cytosol)
   Genes: 1597_._137_._peg_._585

Genes: 1597_._137_._peg_._3073, 1597_._137_._peg_._2875, 1597_._137_._peg_._1674, 1597_._137_._peg_._2768, 1597_._137_._peg_._632, 1597_._137_._peg_._585, 1597_._137_._peg_._387, 1597_._137_._peg_._2374, 1597_._137_._peg_._2609

Subsystem: Glycerophospholipid metabolism